Biosynthesis of secondary metabolites - Aulosira laxa (part 1 of 3)
KEGG pathway alax01110
Organism: Aulosira laxa (Prokaryotes > Bacteria > Cyanobacteriota > Aulosira)
Derived from the reference map by orthology, which does not show that the pathway is active here.
Class: Pathway map

[Lycopene biosynthesis, geranylgeranyl-PP => lycopene (module M00097, complete in this genome)]
1. Geranylgeranyl diphosphate <=> Prephytoene diphosphate. 2 Geranylgeranyl diphosphate <=> Diphosphate + Prephytoene diphosphate (R02065, EC 2.5.1.32). Catalysed by 15-cis-phytoene synthase: NIES50_64360.
2. Prephytoene diphosphate <=> 15-cis-Phytoene. Prephytoene diphosphate <=> Diphosphate + 15-cis-Phytoene (R04218, EC 2.5.1.32). Catalysed by 15-cis-phytoene synthase: NIES50_64360.
3. 15-cis-Phytoene <=> 15,9'-dicis-Phytofluene. 15-cis-Phytoene + Plastoquinone <=> 15,9'-dicis-Phytofluene + Plastoquinol (R09653, EC 1.3.5.5). Catalysed by 15-cis-phytoene desaturase: NIES50_64370.
4. 15,9'-dicis-Phytofluene <=> 9,15,9'-tricis-zeta-Carotene. 15,9'-dicis-Phytofluene + Plastoquinone <=> 9,15,9'-tricis-zeta-Carotene + Plastoquinol (R09654, EC 1.3.5.5). Catalysed by 15-cis-phytoene desaturase: NIES50_64370.
5. 9,15,9'-tricis-zeta-Carotene <=> 9,9'-dicis-zeta-Carotene (R09655, EC 5.2.1.12). Catalysed by zeta-carotene isomerase: NIES50_14010.
6. 9,9'-dicis-zeta-Carotene <=> 7,9,9'-tricis-Neurosporene. 9,9'-dicis-zeta-Carotene + Quinone <=> 7,9,9'-tricis-Neurosporene + Hydroquinone (R09656, EC 1.3.5.6). Catalysed by zeta-carotene desaturase: NIES50_11860.
7. 7,9,9'-tricis-Neurosporene <=> 7,9,7',9'-tetracis-Lycopene. 7,9,9'-tricis-Neurosporene + Quinone <=> 7,9,7',9'-tetracis-Lycopene + Hydroquinone (R09658, EC 1.3.5.6). Catalysed by zeta-carotene desaturase: NIES50_11860.
8. 7,9,7',9'-tetracis-Lycopene <=> Lycopene (R07512, EC 5.2.1.13). Catalysed by prolycopene isomerase: NIES50_41200.
9. From the product of step 2: 15-cis-Phytoene <=> all-trans-Phytofluene. Reaction R09692. No gene is listed for this step.
10. all-trans-Phytofluene <=> all-trans-zeta-Carotene. all-trans-Phytofluene + Acceptor <=> all-trans-zeta-Carotene + Reduced acceptor (R04787, EC 1.3.5.5). Catalysed by 15-cis-phytoene desaturase: NIES50_64370.
11. all-trans-zeta-Carotene <=> all-trans-Neurosporene. all-trans-zeta-Carotene + Reduced acceptor + Oxygen <=> all-trans-Neurosporene + 2 H2O + Acceptor (R04798, EC 1.3.5.6). Catalysed by zeta-carotene desaturase: NIES50_11860.
12. all-trans-Neurosporene <=> Lycopene. all-trans-Neurosporene + Reduced acceptor + Oxygen <=> Lycopene + Acceptor + 2 H2O (R04800, EC 1.3.5.6). Catalysed by zeta-carotene desaturase: NIES50_11860.

[Heme biosynthesis, plants and bacteria, glutamate => heme (module M00121, complete in this genome)]
1. L-Glutamate <=> L-Glutamyl-tRNA(Glu). tRNA(Glu) + L-Glutamate + ATP <=> L-Glutamyl-tRNA(Glu) + Diphosphate + AMP (R05578, EC 6.1.1.17). Catalysed by glutamyl-tRNA synthetase: gltX (NIES50_17340).
2. L-Glutamyl-tRNA(Glu) <=> (S)-4-Amino-5-oxopentanoate. L-Glutamyl-tRNA(Glu) + NADPH + H+ <=> (S)-4-Amino-5-oxopentanoate + tRNA(Glu) + NADP+ (R04109, EC 1.2.1.70). Catalysed by glutamyl-tRNA reductase: NIES50_33250.
3. (S)-4-Amino-5-oxopentanoate <=> 5-Aminolevulinate. 5-Aminolevulinate <=> (S)-4-Amino-5-oxopentanoate (R02272, EC 5.4.3.8). Catalysed by glutamate-1-semialdehyde 2,1-aminomutase: NIES50_20560, NIES50_31010.
4. 5-Aminolevulinate <=> Porphobilinogen. 2 5-Aminolevulinate <=> Porphobilinogen + 2 H2O (R00036, EC 4.2.1.24). Catalysed by porphobilinogen synthase: NIES50_28300.
5. Porphobilinogen <=> Hydroxymethylbilane. 4 Porphobilinogen + H2O <=> Hydroxymethylbilane + 4 Ammonia (R00084, EC 2.5.1.61). Catalysed by hydroxymethylbilane synthase: NIES50_34720.
6. Hydroxymethylbilane <=> Uroporphyrinogen III. Hydroxymethylbilane <=> Uroporphyrinogen III + H2O (R03165, EC 4.2.1.75). Catalysed by uroporphyrinogen-III synthase: NIES50_26050; uroporphyrinogen III methyltransferase / synthase: NIES50_25340.
7. Uroporphyrinogen III <=> Coproporphyrinogen III. Uroporphyrinogen III <=> Coproporphyrinogen III + 4 CO2 (R03197, EC 4.1.1.37). Catalysed by uroporphyrinogen decarboxylase: NIES50_58700.
8. Coproporphyrinogen III <=> Protoporphyrinogen IX. Coproporphyrinogen III + Oxygen <=> Protoporphyrinogen IX + 2 CO2 + 2 H2O (R03220, EC 1.3.3.3). Catalysed by coproporphyrinogen III oxidase: NIES50_08630, NIES50_20100. Alternatively: Coproporphyrinogen III + 2 S-Adenosyl-L-methionine <=> Protoporphyrinogen IX + 2 CO2 + 2 L-Methionine + 2 5'-Deoxyadenosine (R06895, EC 1.3.98.3). Catalysed by oxygen-independent coproporphyrinogen III oxidase: NIES50_12160, NIES50_45770.
9. Protoporphyrinogen IX => Protoporphyrin. Protoporphyrinogen IX + 3 Acceptor <=> Protoporphyrin + 3 Reduced acceptor (R12605, EC 1.3.99.-). Catalysed by protoporphyrinogen IX oxidase: NIES50_22870.
10. Protoporphyrin <=> Heme. Protoporphyrin + Fe2+ <=> Heme + 2 H+ (R00310, EC 4.98.1.1). Catalysed by protoporphyrin/coproporphyrin ferrochelatase: NIES50_11620, NIES50_16720.

[Phylloquinone biosynthesis, chorismate (+ phytyl-PP) => phylloquinol (module M00932, complete in this genome)]
1. Chorismate <=> Isochorismate (R01717, EC 5.4.4.2). Catalysed by menaquinone-specific isochorismate synthase: NIES50_08830.
2. Isochorismate <=> 2-Succinyl-5-enolpyruvyl-6-hydroxy-3-cyclohexene-1-carboxylate. Isochorismate + 2-Oxoglutarate <=> 2-Succinyl-5-enolpyruvyl-6-hydroxy-3-cyclohexene-1-carboxylate + CO2 (R08165, EC 2.2.1.9). Catalysed by 2-succinyl-5-enolpyruvyl-6-hydroxy-3-cyclohexene-1-carboxylate synthase: NIES50_15620.
3. 2-Succinyl-5-enolpyruvyl-6-hydroxy-3-cyclohexene-1-carboxylate <=> (1R,6R)-6-Hydroxy-2-succinylcyclohexa-2,4-diene-1-carboxylate. 2-Succinyl-5-enolpyruvyl-6-hydroxy-3-cyclohexene-1-carboxylate <=> (1R,6R)-6-Hydroxy-2-succinylcyclohexa-2,4-diene-1-carboxylate + Pyruvate (R08166, EC 4.2.99.20). Catalysed by 2-succinyl-6-hydroxy-2,4-cyclohexadiene-1-carboxylate synthase: NIES50_24490.
4. (1R,6R)-6-Hydroxy-2-succinylcyclohexa-2,4-diene-1-carboxylate <=> 2-Succinylbenzoate. 2-Succinylbenzoate + H2O <=> (1R,6R)-6-Hydroxy-2-succinylcyclohexa-2,4-diene-1-carboxylate (R04031, EC 4.2.1.113). Catalysed by o-succinylbenzoate synthase: menC (NIES50_08810).
5. 2-Succinylbenzoate <=> 2-Succinylbenzoyl-CoA. ATP + 2-Succinylbenzoate + CoA <=> AMP + Diphosphate + 2-Succinylbenzoyl-CoA (R04030, EC 6.2.1.26). Catalysed by o-succinylbenzoate---CoA ligase: NIES50_08800.
6. 2-Succinylbenzoyl-CoA <=> 1,4-Dihydroxy-2-naphthoyl-CoA. 2-Succinylbenzoyl-CoA <=> 1,4-Dihydroxy-2-naphthoyl-CoA + H2O (R07263, EC 4.1.3.36). Catalysed by naphthoate synthase: NIES50_15580.
7. 1,4-Dihydroxy-2-naphthoyl-CoA <=> 1,4-Dihydroxy-2-naphthoate. 1,4-Dihydroxy-2-naphthoyl-CoA + H2O <=> 1,4-Dihydroxy-2-naphthoate + CoA (R07262, EC 3.1.2.28). Catalysed by 1,4-dihydroxy-2-naphthoyl-CoA hydrolase: NIES50_08790.
8. 1,4-Dihydroxy-2-naphthoate => 2-Carboxy-1,4-naphthoquinone. Reaction R12254. No gene is listed for this step.
9. 2-Carboxy-1,4-naphthoquinone + Phytyl diphosphate <=> 2-Phytyl-1,4-naphthoquinone. Phytyl diphosphate + 2-Carboxy-1,4-naphthoquinone <=> 2-Phytyl-1,4-naphthoquinone + Diphosphate + CO2 (R12255, EC 2.5.1.130). Catalysed by 2-carboxy-1,4-naphthoquinone phytyltransferase: NIES50_08820.
10. 2-Phytyl-1,4-naphthoquinone <=> Demethylphylloquinol. 2-Phytyl-1,4-naphthoquinone + NADPH + H+ <=> Demethylphylloquinol + NADP+ (R11061, EC 1.6.5.12). Catalysed by demethylphylloquinone reductase: NIES50_13870.
11. Demethylphylloquinol <=> Phylloquinol. Demethylphylloquinol + S-Adenosyl-L-methionine <=> Phylloquinol + S-Adenosyl-L-homocysteine (R04994, EC 2.1.1.329). Catalysed by demethylphylloquinol methyltransferase: ubiE (NIES50_26520).

[C5 isoprenoid biosynthesis, non-mevalonate pathway (module M00096, complete in this genome)]
1. D-Glyceraldehyde 3-phosphate + Pyruvate <=> 1-Deoxy-D-xylulose 5-phosphate. Pyruvate + D-Glyceraldehyde 3-phosphate <=> 1-Deoxy-D-xylulose 5-phosphate + CO2 (R05636, EC 2.2.1.7). Catalysed by 1-deoxy-D-xylulose-5-phosphate synthase: NIES50_32610.
2. 1-Deoxy-D-xylulose 5-phosphate <=> 2-C-Methyl-D-erythritol 4-phosphate. 2-C-Methyl-D-erythritol 4-phosphate + NADP+ <=> 1-Deoxy-D-xylulose 5-phosphate + NADPH + H+ (R05688, EC 1.1.1.267). Catalysed by 1-deoxy-D-xylulose-5-phosphate reductoisomerase: NIES50_29130.
3. 2-C-Methyl-D-erythritol 4-phosphate <=> 4-(Cytidine 5'-diphospho)-2-C-methyl-D-erythritol. 2-C-Methyl-D-erythritol 4-phosphate + CTP <=> 4-(Cytidine 5'-diphospho)-2-C-methyl-D-erythritol + Diphosphate (R05633, EC 2.7.7.60). Catalysed by 2-C-methyl-D-erythritol 4-phosphate cytidylyltransferase: NIES50_05520.
4. 4-(Cytidine 5'-diphospho)-2-C-methyl-D-erythritol <=> 2-Phospho-4-(cytidine 5'-diphospho)-2-C-methyl-D-erythritol. 4-(Cytidine 5'-diphospho)-2-C-methyl-D-erythritol + ATP <=> 2-Phospho-4-(cytidine 5'-diphospho)-2-C-methyl-D-erythritol + ADP (R05634, EC 2.7.1.148). Catalysed by 4-diphosphocytidyl-2-C-methyl-D-erythritol kinase: NIES50_50540.
5. 2-Phospho-4-(cytidine 5'-diphospho)-2-C-methyl-D-erythritol <=> 2-C-Methyl-D-erythritol 2,4-cyclodiphosphate. 2-Phospho-4-(cytidine 5'-diphospho)-2-C-methyl-D-erythritol <=> 2-C-Methyl-D-erythritol 2,4-cyclodiphosphate + CMP (R05637, EC 4.6.1.12). Catalysed by 2-C-methyl-D-erythritol 2,4-cyclodiphosphate synthase: NIES50_29750.
6. 2-C-Methyl-D-erythritol 2,4-cyclodiphosphate <=> 1-Hydroxy-2-methyl-2-butenyl 4-diphosphate. 2-C-Methyl-D-erythritol 2,4-cyclodiphosphate + 2 Reduced ferredoxin <=> 1-Hydroxy-2-methyl-2-butenyl 4-diphosphate + H2O + 2 Oxidized ferredoxin (R08689, EC 1.17.7.1). Catalysed by (E)-4-hydroxy-3-methylbut-2-enyl-diphosphate synthase: NIES50_05580. Alternatively: 1-Hydroxy-2-methyl-2-butenyl 4-diphosphate + H2O + Oxidized flavodoxin <=> 2-C-Methyl-D-erythritol 2,4-cyclodiphosphate + Reduced flavodoxin (R10859, EC 1.17.7.3). Catalysed by (E)-4-hydroxy-3-methylbut-2-enyl-diphosphate synthase: NIES50_05580.
7. 1-Hydroxy-2-methyl-2-butenyl 4-diphosphate <=> Isopentenyl diphosphate. 1-Hydroxy-2-methyl-2-butenyl 4-diphosphate + 2 Reduced ferredoxin + 2 H+ <=> Isopentenyl diphosphate + 2 Oxidized ferredoxin + H2O (R05884, EC 1.17.7.4). Catalysed by 4-hydroxy-3-methylbut-2-en-1-yl diphosphate reductase: NIES50_63140.
8. Isopentenyl diphosphate <=> Dimethylallyl diphosphate (R01123, EC 5.3.3.2). Catalysed by isopentenyl-diphosphate Delta-isomerase: NIES50_21510.

[Lysine biosynthesis, DAP aminotransferase pathway, aspartate => lysine (module M00527, complete in this genome)]
1. L-Aspartate <=> 4-Phospho-L-aspartate. ATP + L-Aspartate <=> ADP + 4-Phospho-L-aspartate (R00480, EC 2.7.2.4). Catalysed by aspartate kinase: NIES50_52690.
2. 4-Phospho-L-aspartate <=> L-Aspartate 4-semialdehyde. L-Aspartate 4-semialdehyde + Orthophosphate + NADP+ <=> 4-Phospho-L-aspartate + NADPH + H+ (R02291, EC 1.2.1.11). Catalysed by aspartate-semialdehyde dehydrogenase: NIES50_44670.
3. L-Aspartate 4-semialdehyde <=> (2S,4S)-4-Hydroxy-2,3,4,5-tetrahydrodipicolinate. L-Aspartate 4-semialdehyde + Pyruvate <=> (2S,4S)-4-Hydroxy-2,3,4,5-tetrahydrodipicolinate + H2O (R10147, EC 4.3.3.7). Catalysed by 4-hydroxy-tetrahydrodipicolinate synthase: dapA (NIES50_44660).
4. (2S,4S)-4-Hydroxy-2,3,4,5-tetrahydrodipicolinate <=> 2,3,4,5-Tetrahydrodipicolinate. 2,3,4,5-Tetrahydrodipicolinate + NAD+ + H2O <=> (2S,4S)-4-Hydroxy-2,3,4,5-tetrahydrodipicolinate + NADH + H+ (R04198, EC 1.17.1.8). Catalysed by 4-hydroxy-tetrahydrodipicolinate reductase: NIES50_32880. Alternatively: 2,3,4,5-Tetrahydrodipicolinate + NADP+ + H2O <=> (2S,4S)-4-Hydroxy-2,3,4,5-tetrahydrodipicolinate + NADPH + H+ (R04199, EC 1.17.1.8). Catalysed by 4-hydroxy-tetrahydrodipicolinate reductase: NIES50_32880.
5. 2,3,4,5-Tetrahydrodipicolinate <=> LL-2,6-Diaminoheptanedioate. LL-2,6-Diaminoheptanedioate + 2-Oxoglutarate <=> 2,3,4,5-Tetrahydrodipicolinate + L-Glutamate + H2O (R07613, EC 2.6.1.83). Catalysed by LL-diaminopimelate aminotransferase: NIES50_00780, NIES50_12410, NIES50_28890.
6. LL-2,6-Diaminoheptanedioate <=> meso-2,6-Diaminoheptanedioate (R02735, EC 5.1.1.7). Catalysed by diaminopimelate epimerase: NIES50_06340.
7. meso-2,6-Diaminoheptanedioate <=> L-Lysine. meso-2,6-Diaminoheptanedioate <=> L-Lysine + CO2 (R00451, EC 4.1.1.20). Catalysed by diaminopimelate decarboxylase: NIES50_63850.

[Tryptophan biosynthesis, chorismate => tryptophan (module M00023, complete in this genome)]
1. Chorismate <=> Anthranilate. Chorismate + Ammonia <=> Anthranilate + Pyruvate + H2O (R00985, EC 4.1.3.27). Catalysed by anthranilate synthase component I: NIES50_23100; anthranilate synthase component II: NIES50_39690. Alternatively: Chorismate + L-Glutamine <=> Anthranilate + Pyruvate + L-Glutamate (R00986, EC 4.1.3.27). Catalysed by anthranilate synthase component I: NIES50_23100; anthranilate synthase component II: NIES50_39690.
2. Anthranilate <=> N-(5-Phospho-D-ribosyl)anthranilate. N-(5-Phospho-D-ribosyl)anthranilate + Diphosphate <=> Anthranilate + 5-Phospho-alpha-D-ribose 1-diphosphate (R01073, EC 2.4.2.18). Catalysed by anthranilate phosphoribosyltransferase: trpD (NIES50_64890).
3. N-(5-Phospho-D-ribosyl)anthranilate <=> 1-(2-Carboxyphenylamino)-1-deoxy-D-ribulose 5-phosphate (R03509, EC 5.3.1.24). Catalysed by phosphoribosylanthranilate isomerase: NIES50_14990.
4. 1-(2-Carboxyphenylamino)-1-deoxy-D-ribulose 5-phosphate <=> Indoleglycerol phosphate. 1-(2-Carboxyphenylamino)-1-deoxy-D-ribulose 5-phosphate <=> Indoleglycerol phosphate + CO2 + H2O (R03508, EC 4.1.1.48). Catalysed by indole-3-glycerol phosphate synthase: trpC (NIES50_31640).
5. Indoleglycerol phosphate <=> L-Tryptophan. L-Serine + Indoleglycerol phosphate <=> L-Tryptophan + D-Glyceraldehyde 3-phosphate + H2O (R02722, EC 4.2.1.20). Catalysed by tryptophan synthase alpha chain: NIES50_14570; tryptophan synthase beta chain: trpB (NIES50_09040).

[Threonine biosynthesis, aspartate => homoserine => threonine (module M00018, complete in this genome)]
1. L-Aspartate <=> 4-Phospho-L-aspartate. Reaction R00480 (NIES50_52690), as in step 1 of module M00527.
2. 4-Phospho-L-aspartate <=> L-Aspartate 4-semialdehyde. Reaction R02291 (NIES50_44670), as in step 2 of module M00527.
3. L-Aspartate 4-semialdehyde <=> L-Homoserine. L-Homoserine + NAD+ <=> L-Aspartate 4-semialdehyde + NADH + H+ (R01773, EC 1.1.1.3). Catalysed by homoserine dehydrogenase: NIES50_21650. Alternatively: L-Homoserine + NADP+ <=> L-Aspartate 4-semialdehyde + NADPH + H+ (R01775, EC 1.1.1.3). Catalysed by homoserine dehydrogenase: NIES50_21650.
4. L-Homoserine <=> O-Phospho-L-homoserine. ATP + L-Homoserine <=> ADP + O-Phospho-L-homoserine (R01771, EC 2.7.1.39). Catalysed by homoserine kinase: NIES50_57250.
5. O-Phospho-L-homoserine <=> L-Threonine. O-Phospho-L-homoserine + H2O <=> L-Threonine + Orthophosphate (R01466, EC 4.2.3.1). Catalysed by threonine synthase: NIES50_06440, NIES50_24540.

[Trehalose biosynthesis, D-glucose-1P => trehalose (module M00565, complete in this genome)]
1. D-Glucose 1-phosphate <=> ADP-glucose. ATP + D-Glucose 1-phosphate <=> Diphosphate + ADP-glucose (R00948, EC 2.7.7.27). Catalysed by glucose-1-phosphate adenylyltransferase: glgC (NIES50_06240).
2. ADP-glucose <=> Amylose. ADP-glucose + Amylose <=> ADP + Amylose (R02421, EC 2.4.1.21). Catalysed by starch synthase: glgA (NIES50_18590), NIES50_34730.
3. Amylose <=> Starch (R02110, EC 2.4.1.18). Catalysed by 1,4-alpha-glucan branching enzyme: NIES50_23480; 1,4-alpha-glucan branching enzyme: NIES50_52350.
4. Starch <=> Maltodextrin. Starch + n H2O <=> (n+1) Maltodextrin (R11261, EC 3.2.1.68). Catalysed by isoamylase: NIES50_06750.
5. Maltodextrin <=> 1-alpha-D-[(1->4)-alpha-D-Glucosyl](n-1)-alpha-D-glucopyranoside (R01824, EC 5.4.99.15). Catalysed by (1->4)-alpha-D-glucan 1-alpha-D-glucosylmutase: NIES50_57830.
6. 1-alpha-D-[(1->4)-alpha-D-Glucosyl](n-1)-alpha-D-glucopyranoside <=> alpha,alpha-Trehalose. 1-alpha-D-[(1->4)-alpha-D-Glucosyl](n-1)-alpha-D-glucopyranoside + H2O <=> alpha,alpha-Trehalose + Maltodextrin (R11256, EC 3.2.1.141). Catalysed by maltooligosyltrehalose trehalohydrolase: NIES50_57820.

[Ornithine-ammonia cycle (module M00978, complete in this genome)]
1. Ammonia <=> L-Glutamine. ATP + L-Glutamate + Ammonia <=> ADP + Orthophosphate + L-Glutamine (R00253, EC 6.3.1.2). Catalysed by glutamine synthetase: NIES50_55370.
2. L-Glutamine <=> Carbamoyl phosphate. 2 ATP + L-Glutamine + HCO3- + H2O <=> 2 ADP + Orthophosphate + L-Glutamate + Carbamoyl phosphate (R00575, EC 6.3.5.5). Catalysed by carbamoyl-phosphate synthase large subunit: carB (NIES50_30020); carbamoyl-phosphate synthase small subunit: NIES50_64870.
3. Carbamoyl phosphate <=> L-Citrulline. Carbamoyl phosphate + L-Ornithine <=> Orthophosphate + L-Citrulline (R01398, EC 2.1.3.3). Catalysed by ornithine carbamoyltransferase: NIES50_45340.
4. L-Citrulline <=> N-(L-Arginino)succinate. ATP + L-Citrulline + L-Aspartate <=> AMP + Diphosphate + N-(L-Arginino)succinate (R01954, EC 6.3.4.5). Catalysed by argininosuccinate synthase: NIES50_16860.
5. N-(L-Arginino)succinate <=> L-Arginine. N-(L-Arginino)succinate <=> Fumarate + L-Arginine (R01086, EC 4.3.2.1). Catalysed by argininosuccinate lyase: NIES50_29690.
6. L-Arginine <=> CO2 + Ammonia. L-Arginine + 2 H2O <=> L-Ornithine + CO2 + 2 Ammonia (R13308, EC 3.5.3.27). Catalysed by arginine dihydrolase / ornithine cyclodeaminase: NIES50_08520.

[Leucine biosynthesis, 2-oxoisovalerate => 2-oxoisocaproate (module M00432, complete in this genome)]
1. 3-Methyl-2-oxobutanoic acid + Acetyl-CoA <=> alpha-Isopropylmalate. alpha-Isopropylmalate + CoA <=> Acetyl-CoA + 3-Methyl-2-oxobutanoic acid + H2O (R01213, EC 2.3.3.13). Catalysed by 2-isopropylmalate synthase: NIES50_39170, NIES50_62070.
2. alpha-Isopropylmalate <=> (2R,3S)-3-Isopropylmalate. alpha-Isopropylmalate <=> 2-Isopropylmaleate + H2O (R03968, EC 4.2.1.33). Catalysed by 3-isopropylmalate/(R)-2-methylmalate dehydratase large subunit: NIES50_20050; 3-isopropylmalate/(R)-2-methylmalate dehydratase small subunit: NIES50_20040. Then: (2R,3S)-3-Isopropylmalate <=> 2-Isopropylmaleate + H2O (R04001, EC 4.2.1.33). Catalysed by 3-isopropylmalate/(R)-2-methylmalate dehydratase large subunit: NIES50_20050; 3-isopropylmalate/(R)-2-methylmalate dehydratase small subunit: NIES50_20040.
3. (2R,3S)-3-Isopropylmalate => 4-Methyl-2-oxopentanoate. (2R,3S)-3-Isopropylmalate + NAD+ <=> (2S)-2-Isopropyl-3-oxosuccinate + NADH + H+ (R04426, EC 1.1.1.85). Catalysed by 3-isopropylmalate dehydrogenase: NIES50_55640. Then: 4-Methyl-2-oxopentanoate + CO2 <=> (2S)-2-Isopropyl-3-oxosuccinate (R01652). Non-enzymatic.

[dTDP-L-Rha biosynthesis, Glc-1P => dTDP-L-Rha (module M00793, complete in this genome)]
1. D-Glucose 1-phosphate <=> dTDP-glucose. dTTP + D-Glucose 1-phosphate <=> Diphosphate + dTDP-glucose (R02328, EC 2.7.7.24). Catalysed by glucose-1-phosphate thymidylyltransferase: rfbA (NIES50_20180).
2. dTDP-glucose <=> dTDP-4-oxo-6-deoxy-D-glucose. dTDP-glucose <=> dTDP-4-oxo-6-deoxy-D-glucose + H2O (R06513, EC 4.2.1.46). Catalysed by dTDP-glucose 4,6-dehydratase: NIES50_20190.
3. dTDP-4-oxo-6-deoxy-D-glucose <=> dTDP-4-dehydro-beta-L-rhamnose (R06514, EC 5.1.3.13). Catalysed by dTDP-4-dehydrorhamnose 3,5-epimerase: NIES50_20170, NIES50_30990, NIES50_33510.
4. dTDP-4-dehydro-beta-L-rhamnose <=> dTDP-L-rhamnose. dTDP-L-rhamnose + NADP+ <=> dTDP-4-dehydro-beta-L-rhamnose + NADPH + H+ (R02777, EC 1.1.1.133). Catalysed by dTDP-4-dehydrorhamnose reductase: NIES50_20160, NIES50_62920.

[Zeaxanthin biosynthesis, lycopene => beta-carotene => zeaxanthin (module M01045, complete in this genome)]
1. Lycopene <=> gamma-Carotene (R05341, EC 5.5.1.19). Catalysed by lycopene cyclase CruA: NIES50_62050; lycopene cyclase CruP: NIES50_22560.
2. gamma-Carotene <=> beta-Carotene (R03824, EC 5.5.1.19). Catalysed by lycopene cyclase CruA: NIES50_62050; lycopene cyclase CruP: NIES50_22560.
3. beta-Carotene <=> beta-Cryptoxanthin. beta-Carotene + 2 Reduced ferredoxin + H+ + Oxygen <=> beta-Cryptoxanthin + 2 Oxidized ferredoxin + H2O (R07558, EC 1.14.13.-). Catalysed by beta-carotene hydroxylase: NIES50_16080.
4. beta-Cryptoxanthin <=> Zeaxanthin. beta-Cryptoxanthin + 2 Reduced ferredoxin + H+ + Oxygen <=> Zeaxanthin + 2 Oxidized ferredoxin + H2O (R07559, EC 1.14.13.-). Catalysed by beta-carotene hydroxylase: NIES50_16080.

[C10-C20 isoprenoid biosynthesis, bacteria (module M00364, complete in this genome)]
1. Dimethylallyl diphosphate + Isopentenyl diphosphate <=> Geranyl diphosphate. Dimethylallyl diphosphate + Isopentenyl diphosphate <=> Diphosphate + Geranyl diphosphate (R01658, EC 2.5.1.1). Catalysed by geranylgeranyl diphosphate synthase, type II: NIES50_52000, NIES50_53400.
2. Geranyl diphosphate + Isopentenyl diphosphate <=> trans,trans-Farnesyl diphosphate. Geranyl diphosphate + Isopentenyl diphosphate <=> Diphosphate + trans,trans-Farnesyl diphosphate (R02003, EC 2.5.1.10). Catalysed by geranylgeranyl diphosphate synthase, type II: NIES50_52000, NIES50_53400.
3. trans,trans-Farnesyl diphosphate + Isopentenyl diphosphate <=> Geranylgeranyl diphosphate. trans,trans-Farnesyl diphosphate + Isopentenyl diphosphate <=> Diphosphate + Geranylgeranyl diphosphate (R02061, EC 2.5.1.29). Catalysed by geranylgeranyl diphosphate synthase, type II: NIES50_52000, NIES50_53400.

[Cysteine biosynthesis, serine => cysteine (module M00021, complete in this genome)]
1. L-Serine <=> O-Acetyl-L-serine. L-Serine + Acetyl-CoA <=> O-Acetyl-L-serine + CoA (R00586, EC 2.3.1.30). Catalysed by serine O-acetyltransferase: NIES50_33200, NIES50_37020, NIES50_58010.
2. O-Acetyl-L-serine + Hydrogen sulfide <=> L-Cysteine. O-Acetyl-L-serine + Hydrogen sulfide <=> L-Cysteine + Acetate (R00897, EC 2.5.1.47). Catalysed by cysteine synthase: NIES50_31960, NIES50_46070, NIES50_54510, NIES50_57990, NIES50_69300.

[Tocopherol/tocotorienol biosynthesis, homogentisate + phytyl/geranylgeranyl-PP => tocopherol/tocotorienol (module M00112, partly present)]
1. Phytyl diphosphate + Homogentisate <=> 2-Methyl-6-phytylquinol. Phytyl diphosphate + Homogentisate <=> 2-Methyl-6-phytylquinol + Diphosphate + CO2 (R07500, EC 2.5.1.115). Catalysed by homogentisate phytyltransferase / homogentisate geranylgeranyltransferase: ubiA_2 (NIES50_25370).
2. 2-Methyl-6-phytylquinol <=> 2,3-Dimethyl-5-phytylquinol. Reaction R07501. No gene is listed for this step.
3. 2,3-Dimethyl-5-phytylquinol <=> gamma-Tocopherol (R07502, EC 5.5.1.24). Catalysed by tocopherol cyclase: NIES50_17630.
4. gamma-Tocopherol <=> alpha-Tocopherol. S-Adenosyl-L-methionine + gamma-Tocopherol <=> S-Adenosyl-L-homocysteine + alpha-Tocopherol (R07236, EC 2.1.1.95). Catalysed by tocopherol O-methyltransferase: NIES50_25380.
5. From the product of step 1: 2-Methyl-6-phytylquinol <=> delta-Tocopherol (R07503, EC 5.5.1.24). Catalysed by tocopherol cyclase: NIES50_17630.
6. delta-Tocopherol <=> beta-Tocopherol. delta-Tocopherol + S-Adenosyl-L-methionine <=> beta-Tocopherol + S-Adenosyl-L-homocysteine (R07504, EC 2.1.1.95). Catalysed by tocopherol O-methyltransferase: NIES50_25380.
7. From the substrate of step 1: Geranylgeranyl diphosphate + Homogentisate <=> 6-Geranylgeranyl-2-methylbenzene-1,4-diol. Geranylgeranyl diphosphate + Homogentisate <=> Diphosphate + 6-Geranylgeranyl-2-methylbenzene-1,4-diol + CO2 (R10708, EC 2.5.1.116). Catalysed by homogentisate phytyltransferase / homogentisate geranylgeranyltransferase: ubiA_2.
8. 6-Geranylgeranyl-2-methylbenzene-1,4-diol <=> 6-Geranylgeranyl-2,3-dimethylbenzene-1,4-diol. Reaction R10710. No gene is listed for this step.
9. 6-Geranylgeranyl-2,3-dimethylbenzene-1,4-diol <=> gamma-Tocotrienol. gamma-Tocotrienol <=> 6-Geranylgeranyl-2,3-dimethylbenzene-1,4-diol (R10624, EC 5.5.1.24). Catalysed by tocopherol cyclase: NIES50_17630.
10. gamma-Tocotrienol <=> alpha-Tocotrienol. S-Adenosyl-L-methionine + gamma-Tocotrienol <=> S-Adenosyl-L-homocysteine + alpha-Tocotrienol (R10491, EC 2.1.1.95). Catalysed by tocopherol O-methyltransferase: NIES50_25380.
11. From the product of step 7: 6-Geranylgeranyl-2-methylbenzene-1,4-diol <=> delta-Tocotrienol. delta-Tocotrienol <=> 6-Geranylgeranyl-2-methylbenzene-1,4-diol (R10623, EC 5.5.1.24). Catalysed by tocopherol cyclase: NIES50_17630.
12. delta-Tocotrienol <=> beta-Tocotrienol. S-Adenosyl-L-methionine + delta-Tocotrienol <=> S-Adenosyl-L-homocysteine + beta-Tocotrienol (R10492, EC 2.1.1.95). Catalysed by tocopherol O-methyltransferase: NIES50_25380.

[Photorespiration (module M00532, partly present)]
1. D-Ribulose 1,5-bisphosphate <=> 2-Phosphoglycolate + 3-Phospho-D-glycerate. D-Ribulose 1,5-bisphosphate + Oxygen <=> 3-Phospho-D-glycerate + 2-Phosphoglycolate (R03140, EC 4.1.1.39). Catalysed by ribulose-bisphosphate carboxylase large chain: NIES50_15880; ribulose-bisphosphate carboxylase small chain: NIES50_15900.
2. 2-Phosphoglycolate <=> Glycolate. 2-Phosphoglycolate + H2O <=> Glycolate + Orthophosphate (R01334, EC 3.1.3.18). Catalysed by phosphoglycolate phosphatase: NIES50_35090, NIES50_38210, NIES50_40060.
3. Glycolate + Oxygen <=> Glyoxylate + Hydrogen peroxide (R00475, EC 1.1.3.15). Catalysed by glycolate dehydrogenase FAD-linked subunit: NIES50_24060; glycolate dehydrogenase FAD-binding subunit: NIES50_56200; glycolate dehydrogenase iron-sulfur subunit: NIES50_56210.
4. Hydrogen peroxide <=> Oxygen. 2 Hydrogen peroxide <=> Oxygen + 2 H2O (R00009, EC 1.11.1.6). Catalysed by catalase: katE (NIES50_60090).
5. From the product of step 3: Glyoxylate + L-Glutamate <=> 2-Oxoglutarate + Glycine. Glycine + 2-Oxoglutarate <=> Glyoxylate + L-Glutamate (R00372, EC 2.6.1.44). Catalysed by alanine-glyoxylate transaminase / serine-glyoxylate transaminase / serine-pyruvate transaminase: NIES50_00510.
* Alternative to step 5: Glyoxylate => Glycine. L-Alanine + Glyoxylate <=> Pyruvate + Glycine (R00369, EC 2.6.1.44). Catalysed by alanine-glyoxylate transaminase / serine-glyoxylate transaminase / serine-pyruvate transaminase: NIES50_00510.
6. Glycine <=> L-Serine. 5,10-Methylenetetrahydrofolate + Glycine + H2O <=> Tetrahydrofolate + L-Serine (R00945, EC 2.1.2.1). Catalysed by glycine hydroxymethyltransferase: NIES50_16770.
7. L-Serine + Glyoxylate <=> Hydroxypyruvate + Glycine (R00588, EC 2.6.1.45). Catalysed by alanine-glyoxylate transaminase / serine-glyoxylate transaminase / serine-pyruvate transaminase: NIES50_00510.
8. Hydroxypyruvate <=> D-Glycerate. D-Glycerate + NAD+ <=> Hydroxypyruvate + NADH + H+ (R01388, EC 1.1.1.26). Catalysed by glyoxylate reductase: NIES50_46120.
9. D-Glycerate <=> 3-Phospho-D-glycerate. ATP + D-Glycerate <=> ADP + 3-Phospho-D-glycerate (R01514, EC 2.7.1.31). Catalysed by D-glycerate 3-kinase: NIES50_32090.
10. From the product of step 7: Glycine <=> Ammonia. Glycine + Tetrahydrofolate + NAD+ <=> 5,10-Methylenetetrahydrofolate + Ammonia + CO2 + NADH + H+ (R01221, EC 1.4.1.27). Catalysed by glycine cleavage system P protein (glycine dehydrogenase): NIES50_05350; dihydrolipoyl dehydrogenase: NIES50_31660; glycine cleavage system T protein (aminomethyltransferase): NIES50_05370; glycine cleavage system H protein: NIES50_05360.

[Histidine biosynthesis, PRPP => histidine (module M00026, partly present)]
1. 5-Phospho-alpha-D-ribose 1-diphosphate <=> 1-(5-Phospho-D-ribosyl)-ATP. 1-(5-Phospho-D-ribosyl)-ATP + Diphosphate <=> ATP + 5-Phospho-alpha-D-ribose 1-diphosphate (R01071, EC 2.4.2.17). Catalysed by ATP phosphoribosyltransferase: NIES50_19820; ATP phosphoribosyltransferase regulatory subunit: NIES50_31740.
2. 1-(5-Phospho-D-ribosyl)-ATP <=> Phosphoribosyl-AMP. 1-(5-Phospho-D-ribosyl)-ATP + H2O <=> Phosphoribosyl-AMP + Diphosphate (R04035, EC 3.6.1.31). Catalysed by phosphoribosyl-AMP cyclohydrolase / phosphoribosyl-ATP pyrophosphohydrolase: NIES50_20580.
3. Phosphoribosyl-AMP <=> 5-(5-Phospho-D-ribosylaminoformimino)-1-(5-phosphoribosyl)-imidazole-4-carboxamide. Phosphoribosyl-AMP + H2O <=> 5-(5-Phospho-D-ribosylaminoformimino)-1-(5-phosphoribosyl)-imidazole-4-carboxamide (R04037, EC 3.5.4.19). Catalysed by phosphoribosyl-AMP cyclohydrolase / phosphoribosyl-ATP pyrophosphohydrolase: NIES50_20580.
4. 5-(5-Phospho-D-ribosylaminoformimino)-1-(5-phosphoribosyl)-imidazole-4-carboxamide <=> N-(5'-Phospho-D-1'-ribulosylformimino)-5-amino-1-(5''-phospho-D-ribosyl)-4-imidazolecarboxamide (R04640, EC 5.3.1.16). Catalysed by phosphoribosylformimino-5-aminoimidazole carboxamide ribotide isomerase: NIES50_14200.
5. N-(5'-Phospho-D-1'-ribulosylformimino)-5-amino-1-(5''-phospho-D-ribosyl)-4-imidazolecarboxamide <=> D-erythro-1-(Imidazol-4-yl)glycerol 3-phosphate. N-(5'-Phospho-D-1'-ribulosylformimino)-5-amino-1-(5''-phospho-D-ribosyl)-4-imidazolecarboxamide + L-Glutamine <=> D-erythro-1-(Imidazol-4-yl)glycerol 3-phosphate + 1-(5'-Phosphoribosyl)-5-amino-4-imidazolecarboxamide + L-Glutamate (R04558, EC 4.3.2.10). Catalysed by imidazole glycerol-phosphate synthase subunit HisF: NIES50_16360; imidazole glycerol-phosphate synthase subunit HisH: NIES50_01990.
6. D-erythro-1-(Imidazol-4-yl)glycerol 3-phosphate <=> 3-(Imidazol-4-yl)-2-oxopropyl phosphate. D-erythro-1-(Imidazol-4-yl)glycerol 3-phosphate <=> 3-(Imidazol-4-yl)-2-oxopropyl phosphate + H2O (R03457, EC 4.2.1.19). Catalysed by imidazoleglycerol-phosphate dehydratase: NIES50_10510.
7. 3-(Imidazol-4-yl)-2-oxopropyl phosphate <=> L-Histidinol phosphate. L-Histidinol phosphate + 2-Oxoglutarate <=> 3-(Imidazol-4-yl)-2-oxopropyl phosphate + L-Glutamate (R03243, EC 2.6.1.9). Catalysed by histidinol-phosphate aminotransferase: NIES50_13030, NIES50_52200.
8. L-Histidinol phosphate <=> L-Histidinol. Reaction R03013. No gene is listed for this step.
9. L-Histidinol <=> L-Histidinal. L-Histidinol + NAD+ <=> L-Histidinal + NADH + H+ (R03012, EC 1.1.1.23). Catalysed by histidinol dehydrogenase: NIES50_34090, hisD (NIES50_42240).
